One subsystem of . (ModelSEED/MicrobiomeNotebooks), a genome-scale metabolic model of [Clostridium] nexile DSM 1787: 53 reactions and 48 genes.
The model file names no subsystems; reactions are grouped by the subsystem or pathway that their identifiers have in BiGG, VMH, KEGG or MetaCyc, so a group may be only a fragment of its pathway.

reaction | equation | compartment | EC | gene rule | PMID
XTP pyrophosphohydrolase | H2O + XTP -> PPi + 2 H+ + XMP | cytosol | 3.6.1.-, 3.6.1.19, 3.6.1.66 | IDEEIE_03820 | -
Xanthosine-5'-phosphate:L-glutamine amido-ligase (AMP-forming) | H2O + ATP + L-Glutamine + XMP -> PPi + AMP + L-Glutamate + 3 H+ + GMP | cytosol | 6.3.5.2 | IDEEIE_02235 or IDEEIE_02235 | -
ATP:GMP phosphotransferase | ATP + H+ + GMP <-> ADP + GDP | cytosol | 2.7.4.8 | IDEEIE_00255 or IDEEIE_10300 or IDEEIE_00255 | -
IMP:NAD+ oxidoreductase | H2O + NAD + IMP <-> NADH + H+ + XMP | cytosol | 1.1.1.205 | IDEEIE_11720 | -
guanosine-3',5'-bis(diphosphate) 3'-diphosphohydrolase | H2O + Guanosine 3',5'-bis(diphosphate) -> PPi + GDP | cytosol | 3.1.7.2 | IDEEIE_05190 or IDEEIE_06640 | -
Inosine 5'-triphosphate pyrophosphohydrolase | H2O + ITP -> PPi + 2 H+ + IMP | cytosol | 3.6.1.-, 3.6.1.19, 3.6.1.8 | IDEEIE_03820 | -
IMP:L-aspartate ligase (GDP-forming) | GTP + L-Aspartate + IMP -> Phosphate + GDP + 2 H+ + Adenylosuccinate | cytosol | 6.3.4.4 | IDEEIE_11955 | -
N6-(1,2-dicarboxyethyl)AMP AMP-lyase (fumarate-forming) | Adenylosuccinate <-> AMP + Fumarate | cytosol | 4.3.2.2 | IDEEIE_11960 or IDEEIE_11960 | -
1-(5'-Phosphoribosyl)-5-amino-4-(N-succinocarboxamide)-imidazole AMP-lyase | SAICAR <-> H+ + Fumarate + AICAR | cytosol | 4.3.2.2 | IDEEIE_11960 | -
1-(5'-Phosphoribosyl)-5-amino-4-imidazolecarboxamide:pyrophosphate phosphoribosyltransferase | PPi + H+ + AICAR <-> PRPP + 5-Amino-4-imidazolecarboxyamide | cytosol | 2.4.2.7 | IDEEIE_06635 | -
IMP:diphosphate phospho-D-ribosyltransferase | PRPP + HYXN -> PPi + H+ + IMP | cytosol | 2.4.2.8 | IDEEIE_16575 | -
IMP 1,2-hydrolase (decyclizing) | H2O + IMP <-> FAICAR | cytosol | 2.1.2.3, 3.5.4.10 | IDEEIE_14155 | -
10-Formyltetrahydrofolate:5'-phosphoribosyl-5-amino-4-imidazolecarboxamide formyltransferase | 10-Formyltetrahydrofolate + AICAR <-> Tetrahydrofolate + FAICAR | cytosol | 2.1.2.3 | IDEEIE_14150 | -
10-Formyltetrahydrofolate:5'-phosphoribosylglycinamide formyltransferase | 10-Formyltetrahydrofolate + GAR <-> H+ + Tetrahydrofolate + N-Formyl-GAR | cytosol | 2.1.2.2 | IDEEIE_04585 | -
5'-Phosphoribosylformylglycinamide:L-glutamine amido-ligase (ADP-forming) | H2O + ATP + L-Glutamine + N-Formyl-GAR -> ADP + Phosphate + L-Glutamate + H+ + 5'-Phosphoribosylformylglycinamidine | cytosol | 6.3.5.3 | IDEEIE_11095 and IDEEIE_11095 | -
2-(Formamido)-N1-(5-phosphoribosyl)acetamidine cyclo-ligase (ADP-forming) | ATP + 5'-Phosphoribosylformylglycinamidine -> ADP + Phosphate + H+ + AIR | cytosol | 6.3.3.1 | IDEEIE_04580 | -
AMP:diphosphate phospho-D-ribosyltransferase | PRPP + Adenine -> PPi + AMP + H+ | cytosol | 2.4.2.7, 2.4.2.8 | IDEEIE_06635 | -
5-phosphoribosylamine:diphosphate phospho-alpha-D-ribosyltransferase (glutamate-amidating) | H2O + L-Glutamine + PRPP -> PPi + L-Glutamate + H+ + 5-Phosphoribosylamine | cytosol | 2.4.2.14 | IDEEIE_00875 or IDEEIE_13120 or IDEEIE_13520 | -
5-Phospho-D-ribosylamine:glycine ligase (ADP-forming) | ATP + Glycine + 5-Phosphoribosylamine -> ADP + Phosphate + H+ + GAR | cytosol | 6.3.4.13 | IDEEIE_04590 | -
GMP:diphosphate 5-phospho-alpha-D-ribosyltransferase | PRPP + Guanine -> PPi + H+ + GMP | cytosol | 2.4.2.22, 2.4.2.7, 2.4.2.8 | IDEEIE_16575 | -
XMP:pyrophosphate phosphoribosyltransferase | PRPP + XAN -> PPi + H+ + XMP | cytosol | 2.4.2.22, 2.4.2.8 | IDEEIE_07545 | -
ATP:AMP phosphotransferase | ATP + AMP + H+ <-> 2 ADP | cytosol | 2.7.4.3 | IDEEIE_02770 | -
2'-Deoxyguanosine 5'-triphosphate:oxydized-thioredoxin 2'-oxidoreductase | GTP + trdrd -> H2O + dGTP + trdox | cytosol | 1.17.4.2 | IDEEIE_04660 or IDEEIE_10790 | -
dGTP:pyruvate 2-O-phosphotransferase | Pyruvate + dGTP <-> Phosphoenolpyruvate + H+ + dGDP | cytosol | 2.7.1.40 | IDEEIE_07775 | -
dATP:pyruvate 2-O-phosphotransferase | Pyruvate + dATP <-> Phosphoenolpyruvate + H+ + dADP | cytosol | 2.7.1.40 | IDEEIE_07775 | -
ATP:dAMP phosphotransferase | ATP + H+ + dAMP <-> ADP + dADP | cytosol | 2.7.4.11, 2.7.4.3 | IDEEIE_02770 | -
ATP:(d)GMP phosphotransferase | ATP + H+ + dGMP <-> ADP + dGDP | cytosol | 2.7.4.12, 2.7.4.8 | IDEEIE_00255 or IDEEIE_10300 | -
dGTP triphosphohydrolase | H2O + dGTP <-> Deoxyguanosine + Triphosphate | cytosol | 3.1.5.1 | IDEEIE_10720 or IDEEIE_16505 | -
Deoxyguanosine:orthophosphate ribosyltransferase | Phosphate + Deoxyguanosine <-> Guanine + deoxyribose-1-phosphate | cytosol | 2.4.2.1, 2.4.2.4 | IDEEIE_00105 | -
guanosine:phosphate alpha-D-ribosyltransferase | Phosphate + Guanosine <-> Guanine + Ribose 1-phosphate | cytosol | 2.4.2.1, 2.4.2.15 | IDEEIE_00105 | -
Guanine aminohydrolase | H2O + H+ + Guanine -> NH3 + XAN | cytosol | 3.5.4.3 | IDEEIE_09405 | -
Xanthosine:orthophosphate ribosyltransferase | Phosphate + Xanthosine <-> XAN + Ribose 1-phosphate | cytosol | 2.4.2.-, 2.4.2.1 | IDEEIE_00105 | -
inosine:phosphate alpha-D-ribosyltransferase | Phosphate + Inosine <-> HYXN + Ribose 1-phosphate | cytosol | 2.4.2.1, 2.4.2.15 | IDEEIE_00105 | -
Deoxyinosine:orthophosphate ribosyltransferase | Phosphate + Deoxyinosine <-> HYXN + deoxyribose-1-phosphate | cytosol | 2.4.2.1, 2.4.2.4 | IDEEIE_00105 | -
Deoxyadenosine:orthophosphate ribosyltransferase | Phosphate + Deoxyadenosine <-> Adenine + deoxyribose-1-phosphate | cytosol | 2.4.2.1 | IDEEIE_00105 | -
Adenosine:phosphate alpha-D-ribosyltransferase | Phosphate + Adenosine <-> Adenine + Ribose 1-phosphate | cytosol | 2.4.2.1 | IDEEIE_00105 | -
5-carboxyamino-1-(5-phospho-D-ribosyl)imidazole carboxymutase | 5-phosphoribosyl-5-carboxyaminoimidazole <-> 5'-Phosphoribosyl-4-carboxy-5-aminoimidazole | cytosol | 5.4.99.18 | IDEEIE_04575 | -
1-(5-Phosphoribosyl)-5-amino-4-carboxyimidazole:L-aspartate ligase (ADP-forming) | ATP + L-Aspartate + 5'-Phosphoribosyl-4-carboxy-5-aminoimidazole -> ADP + Phosphate + H+ + SAICAR | cytosol | 6.3.2.6 | IDEEIE_00885 or IDEEIE_05435 | -
ADPribose ribophosphohydrolase | H2O + ADPribose -> AMP + 2 H+ + ribose-5-phosphate | cytosol | 3.6.1.-, 3.6.1.13, 3.6.1.21 | IDEEIE_04310 or IDEEIE_07700 or IDEEIE_07755 | -
2'-Deoxyadenosine 5'-diphosphate:oxidized-thioredoxin 2'-oxidoreductase | ADP + trdrd -> H2O + dADP + trdox | cytosol | 1.17.4.1 | IDEEIE_07095 or IDEEIE_07090 | -
GTP:pyruvate 2-O-phosphotransferase | Pyruvate + GTP -> GDP + Phosphoenolpyruvate + H+ | cytosol | 2.7.1.40 | IDEEIE_07775 | -
ATP:GTP 3'-diphosphotransferase | ATP + GTP -> AMP + 2 H+ + Guanosine 5'-triphosphate,3'-diphosphate | cytosol | 2.7.6.5 | IDEEIE_06640 or IDEEIE_02225 or IDEEIE_05190 or IDEEIE_05340 or IDEEIE_10240 | -
ATP diphosphate-lyase (cyclizing; 3',5'-cyclic-AMP-forming) | ATP -> PPi + H+ + cAMP | cytosol | 4.6.1.1 | IDEEIE_04235 or IDEEIE_04915 or IDEEIE_12500 or IDEEIE_04235 or IDEEIE_04915 or IDEEIE_10060 or IDEEIE_12500 | -
GTP phosphohydrolase (vesicle-releasing) | H2O + GTP -> Phosphate + GDP + H+ | cytosol | 3.6.1.15, 3.6.1.5, 3.6.5.1 | IDEEIE_06255 | -
2'-Deoxyguanosine 5'-diphosphate:oxidized-thioredoxin 2'-oxidoreductase | GDP + trdrd -> H2O + dGDP + trdox | cytosol | 1.17.4.1 | IDEEIE_05590 or IDEEIE_16665 or (IDEEIE_07090 and IDEEIE_07095) | -
2'-Deoxyinosine-5'-triphosphate pyrophosphohydrolase | H2O + dITP -> PPi + 2 H+ + dIMP | cytosol | 3.6.1.-, 3.6.1.19 | IDEEIE_03820 | -
Deoxyadenosine aminohydrolase | H2O + H+ + Deoxyadenosine -> NH3 + Deoxyinosine | cytosol | 3.5.4.4 | IDEEIE_00085 | -
Adenosine aminohydrolase | H2O + H+ + Adenosine -> NH3 + Inosine | cytosol | 3.5.4.4 | IDEEIE_00085 | -
2'-Deoxyadenosine 5'-triphosphate:oxydized-thioredoxin 2'-oxidoreductase | ATP + trdrd -> H2O + dATP + trdox | cytosol | 1.17.4.2 | IDEEIE_04660 or IDEEIE_10790 | -
rxn04457 | 5-Hydroxy-2-oxo-4-ureido-2,5-dihydro-1H-imidazole-5-carboxylate -> CO2 + (R)-Allantoin | cytosol | - | - | -
ATP hydrolysis | ATP + H2O -> ADP + Phosphate + H+ | cytosol | 3.6.1.15, 3.6.1.3, 3.6.1.5 | - | -
3'-phosphoadenylyl-sulfate sulfohydrolase | Adenosine 3-5-bisphosphate + Sulfate + 2 H+ -> H2O + 3-phosphoadenylylsulfate | cytosol | 3.6.1.9, 3.6.2.2 | - | -
ATP:GDP phosphotransferase | ATP + GDP -> ADP + GTP | cytosol | 2.7.4.6 | - | -

Genes: IDEEIE_16575, IDEEIE_00105, IDEEIE_11960, IDEEIE_06635, IDEEIE_03820, IDEEIE_05190, IDEEIE_06640, IDEEIE_02770, IDEEIE_07775, IDEEIE_02235, IDEEIE_04660, IDEEIE_10790, IDEEIE_00875, IDEEIE_13120, IDEEIE_13520, IDEEIE_11955, IDEEIE_10720, IDEEIE_16505, IDEEIE_00255, IDEEIE_10300, IDEEIE_00885, IDEEIE_05435, IDEEIE_07545, IDEEIE_14155, IDEEIE_04575, IDEEIE_04310, IDEEIE_07700, IDEEIE_07755, IDEEIE_04590, IDEEIE_07095, IDEEIE_07090, IDEEIE_02225, IDEEIE_05340, IDEEIE_10240, IDEEIE_04235, IDEEIE_04915, IDEEIE_12500, IDEEIE_10060, IDEEIE_04580, IDEEIE_14150, IDEEIE_11720, IDEEIE_06255, IDEEIE_11095, IDEEIE_05590, IDEEIE_16665, IDEEIE_09405, IDEEIE_04585, IDEEIE_00085

Subsystem: Purine metabolism